GCF_964247825.1 (pascalaldo/bigg_models_data): Xenobiotic tolerance
Organism: an organism or community that the file does not name
8 reactions and 1 gene.
The model file names no subsystems; reactions are grouped by the subsystem or pathway that their identifiers have in BiGG, VMH, KEGG or MetaCyc, so a group may be only a fragment of its pathway.

1. TNT nitroreductase 4 Hydroxylamino 2 6 dinitrotoluene
   H+ + 2 NADPH + 2 4 6 Trinitrotoluene → 4 Hydroxylamino 2 6 dinitrotoluene + H2O + 2 NADP+  (cytosol)
   Genes: CLOINNGCF_964247825_13335

2. 2 4 6 dinitrotoluene meisenheimer dihydrideTNT derived hydroxylamines condensation
   4 Hydroxylamino 2 6 dinitrotoluene + 2 4 6 trinitrotoluene Meisenheimer dihydride complex → N N bis 3 5 dinitrotolyl amine + H2O + Nitrite  (cytosol)
   Genes: none (spontaneous)

3. N N bis 3 5 dinitrotolyl  amine extrusion pump
   N N bis 3 5 dinitrotolyl amine [cytosol] + H+ [periplasm] → N N bis 3 5 dinitrotolyl amine [extracellular space] + H+ [cytosol]

4. TNT nitroreductase 2 Hydroxylamino 4 6 dinitrotoluene
   H+ + 2 NADPH + 2 4 6 Trinitrotoluene → 2 Hydroxylamino 4 6 dinitrotoluene + H2O + 2 NADP+  (cytosol)
   Genes: CLOINNGCF_964247825_13335

5. 2 4 6 dinitrotoluene meisenheimer dihydrideTNT derived hydroxylamines condensation
   2 Hydroxylamino 4 6 dinitrotoluene + 2 4 6 trinitrotoluene Meisenheimer dihydride complex → N 2 methyl 3 5 dinitrophenyl 4 methyl 3 5 dinitroaniline + H2O + Nitrite  (cytosol)
   Genes: none (spontaneous)

6. N  2 methyl 3 5 dinitrophenyl  4 methyl 3 5 dinitroaniline extrusion pump
   N 2 methyl 3 5 dinitrophenyl 4 methyl 3 5 dinitroaniline [cytosol] + H+ [periplasm] → N 2 methyl 3 5 dinitrophenyl 4 methyl 3 5 dinitroaniline [extracellular space] + H+ [cytosol]

7. TNT nitroreductase Meisenheimer monohydride complex forming
   H+ + NADPH + 2 2 4 6 Trinitrotoluene → NADP+ + 2 2 4 6 Trinitrotoluene Meisenheimer monohydride complex  (cytosol)

8. TNT nitroreductase Meisenheimer dihydride complex forming
   H+ + NADPH + 2 2 4 6 Trinitrotoluene Meisenheimer monohydride complex → NADP+ + 2 2 4 6 trinitrotoluene Meisenheimer dihydride complex  (cytosol)